Porphyrin and chlorophyll metabolism in Campylobacter coli 15-537360
Subsystem of 1358410.3 (emmamglass/Bacterial_Pathogens_GENRE_Database), a genome-scale metabolic model of Campylobacter coli 15-537360. It holds 23 reactions and 22 genes.
The model file names no subsystems; reactions are grouped by the subsystem or pathway that their identifiers have in BiGG, VMH, KEGG or MetaCyc, so a group may be only a fragment of its pathway.
Identifiers like azq:G3580_06515 are KEGG genes, often of other species, which seem to stand in for this genome's matching genes.

- H2O + Mg-Protoporphyrin IX 13-monomethyl ester + A <-> 13(1)-Hydroxy-Mg-protoporphyrin IX 13-monomethyl ester + AH2 in the cytosol. rxn11665, encoded by azq:G3580_06515 or dti:Desti_0268.
- 13(1)-Hydroxy-Mg-protoporphyrin IX 13-monomethyl ester + A <-> 13(1)-Oxo-Mg-protoporphyrin IX 13-monomethyl ester + AH2 in the cytosol. rxn11666, encoded by azq:G3580_06515 or dti:Desti_0268.
- 13(1)-Oxo-Mg-protoporphyrin IX 13-monomethyl ester + A <-> Divinylprotochlorophyllide + AH2 in the cytosol. rxn11667, encoded by azq:G3580_06515 or dti:Desti_0268.
- UroporphyrinogenI + 4 H+ -> CoproporphyrinogenI + 4 CO2 in the cytosol. RXN-10642 (EC 4.1.1.37), encoded by ccc:G157_02640.
- 4 Fe2+ + O2 + 4 H+ <-> 4 fe3 + 2 H2O in the cytosol. Ferroxidase, Iron Ii:Oxygen Oxidoreductase (EC 1.16.3.1), encoded by saci:Sinac_7157 or mah:MEALZ_1668.
- Cobalt-precorrin 5B + S-Adenosyl-L-methionine <-> Cobalt-precorrin 6 + S-Adenosyl-homocysteine + H+ in the cytosol. S-Adenosyl-L-Methionine:Cobalt-Precorrin-5B (C1)-Methyltransferase (EC 2.1.1.195), encoded by fpr:FP2_02770 or pth:PTH_0951.
- Precorrin 3B + S-Adenosyl-L-methionine <-> Precorrin 4 + S-Adenosyl-homocysteine + 2 H+ in the cytosol. S-Adenosyl-L-methionine:precorrin-3B C17-methyltransferase (EC 2.1.1.131), encoded by fus:HMPREF0409_00670.
- Cobalt-precorrin 3 + S-Adenosyl-L-methionine <-> Cobalt-precorrin 4 + S-Adenosyl-homocysteine + H+ in the cytosol. precorrin-3B C17-methyltransferase (EC 2.1.1.131), encoded by fus:HMPREF0409_00670.
- Co2+ + Sirohydrochlorin <-> Cobalt-precorrin 2 + 2 H+ in the cytosol. Anaerobic Cobalt Chelatase (EC 4.99.1.3), encoded by kal:KALB_1452.
- Cobinamide + ATP <-> Adenosyl cobinamide + Triphosphate in the cytosol. ATP:cobinamide Cobeta-adenosyltransferase (EC 2.5.1.17), encoded by tto:Thethe_02117.
- Cob(I)yrinate diamide + ATP <-> Adenosyl cobyrinate diamide + Triphosphate in the cytosol. ATP:cob(I)yrinic acid-a,c-diamide Cobeta-adenosyltransferase (EC 2.5.1.17), encoded by tto:Thethe_02117.
- Cbl + ATP <-> Calomide + Triphosphate in the cytosol. Atp:Cob(I)Alamin Co-Beta-Adenosyltransferase (EC 2.5.1.17), encoded by tto:Thethe_02117.
- UroporphyrinogenIII + 4 H+ -> CoproporphyrinogenIII + 4 CO2 in the cytosol. Uroporphyrinogen Iii Decarboxylase (EC 4.1.1.37), encoded by ccc:G157_02640.
- 2 S-Adenosyl-L-methionine + CoproporphyrinogenIII <-> 2 L-Methionine + ProtoporphyrinogenIX + 2 5'-Deoxyadenosine + 2 CO2 in the cytosol. Coproporphyrinogen-Iii:S-Adenosyl-L-Methionine Oxidoreductase(Decarboxylating) (EC 1.3.98.3, 1.3.99.22), encoded by ccf:YSQ_02505 or ccoh:SAMEA4530647_0698 or ccq:N149_0925.
- 3 O2 + 2 ProtoporphyrinogenIX <-> 6 H2O + 2 Protoporphyrin in the cytosol. Protoporphyrinogen-IX:oxygen oxidoreductase (EC 1.3.3.4), no gene assigned.
- Mg + Protoporphyrin + H2O + ATP <-> Mg-protoporphyrin IX + ADP + Phosphate + 3 H+ in the cytosol. Magnesium-protoporphyrin IX chelatase (EC 6.6.1.1), encoded by abri:DFR85_08545.
- Protoporphyrin + Fe2+ <-> Heme + 2 H+ in the cytosol. FCLT (EC 4.99.1.1), encoded by ccc:G157_06140.
- tRNA-Glu + ATP + L-Glutamate <-> L-Glutamyl-tRNA-Glu + PPi + AMP + H+ in the cytosol. Glutamate--Trna Ligase (EC 6.1.1.17, 6.1.1.24), encoded by ccq:N149_0784 or ccc:G157_02380.
- NADPH + H+ + L-Glutamyl-tRNA-Glu <-> NADP + L-Glutamate1-semialdehyde + tRNA-Glu in the cytosol. L-Glutamate-Semialdehyde: Nadp+ Oxidoreductase(L-Glutamyl-Trna(Glu)-Forming) (EC 1.2.1.70), encoded by ccq:N149_0531.
- L-Glutamate1-semialdehyde <-> 5-Aminolevulinate in the cytosol. (S)-4-Amino-5-oxopentanoate 4,5-aminomutase (EC 5.4.3.8), encoded by ccq:N149_0792.
- 2 5-Aminolevulinate -> 2 H2O + H+ + Porphobilinogen in the cytosol. 5-Aminolevulinate hydro-lyase(adding 5-aminolevulinate and (EC 4.2.1.24), encoded by ccq:N149_0928.
- 4 Porphobilinogen + H2O -> Hydroxymethylbilane + 4 NH3 in the cytosol. (4-[2-carboxyethyl]-3-[carboxymethyl]pyrrol-2-yl)methyltransferase (hydrolysing) (EC 2.5.1.61, 4.3.1.8), encoded by ccq:N149_0534.
- Hydroxymethylbilane <-> H2O + UroporphyrinogenIII in the cytosol. Hydroxymethylbilane hydro-lyase(cyclizing) (EC 4.2.1.75), encoded by ccq:N149_1021.